Metabolic pathways - Sedimentisphaera cyanobacteriorum L21-RPul-D3 (part 5 of 5)
KEGG pathway pbu01100
Organism: Sedimentisphaera cyanobacteriorum L21-RPul-D3 (Prokaryotes > Bacteria > Planctomycetota > Sedimentisphaera)
Genes are placed on KEGG's reference pathway by orthology. The organism may not use every step.

[Further reactions]
Cellodextrin <=> Cellobiose. Cellodextrin + (n-2) H2O <=> (n-2) D-Glucose + Cellobiose (R02887, EC 3.2.1.21). Catalysed by beta-glucosidase: bglX, bglB, xyl3A.
beta-D-Glucoside <=> D-Glucose. beta-D-Glucoside + H2O <=> D-Glucose + ROH (R03527, EC 3.2.1.21). Catalysed by beta-glucosidase: bglX, bglB, xyl3A.
L-Xylulose 1-phosphate <=> Glycolaldehyde. L-Xylulose 1-phosphate <=> Glycerone phosphate + Glycolaldehyde (R01785, EC 4.1.2.19). Catalysed by rhamnulose-1-phosphate aldolase: rhaD (L21SP3_01204).
L-Arabinose <=> L-Ribulose (R01761, EC 5.3.1.4). Catalysed by L-arabinose isomerase: araA (L21SP3_00781).
Phenylacetyl-CoA <=> Phenylacetic acid. Phenylacetyl-CoA + H2O <=> Phenylacetic acid + CoA (R09840, EC 3.1.2.-). Catalysed by acyl-CoA thioesterase: paaI (L21SP3_01628).
Nicotinate D-ribonucleotide <=> Nicotinate D-ribonucleoside. Nicotinate D-ribonucleotide + H2O <=> Nicotinate D-ribonucleoside + Orthophosphate (R03346, EC 3.1.3.5). Catalysed by 5'/3'-nucleotidase: surE.
NAD+ <=> NADP+. ATP + NAD+ <=> ADP + NADP+ (R00104, EC 2.7.1.23). Catalysed by NAD+ kinase: ppnK (L21SP3_01626).
NAD+ <=> Nicotinamide. NAD+ + Histone N6-acetyl-L-lysine + H2O <=> Nicotinamide + Histone-L-lysine + O-Acetyl-ADP-ribose + H+ (R10633, EC 2.3.1.286). Catalysed by NAD-dependent protein deacetylase/lipoamidase: cobB (L21SP3_02154).
NAD+ <=> Nicotinamide. NAD+ + Protein N6-acetyl-L-lysine + H2O <=> Nicotinamide + Protein lysine + O-Acetyl-ADP-ribose + H+ (R10634, EC 2.3.1.286). Catalysed by NAD-dependent protein deacetylase/lipoamidase: cobB.
dGDP <=> dGMP. ATP + dGMP <=> ADP + dGDP (R02090, EC 2.7.4.8). Catalysed by guanylate kinase: gmk_1, gmk_2.
dCDP <=> dCMP. ATP + dCMP <=> ADP + dCDP (R01665, EC 2.7.4.25). Catalysed by CMP/dCMP kinase: cmk.
4-Methyl-2-oxopentanoate <=> 3-Methylbutanoyl-CoA. 4-Methyl-2-oxopentanoate + CoA + 2 Oxidized ferredoxin <=> 3-Methylbutanoyl-CoA + CO2 + 2 Reduced ferredoxin + H+ (R08566, EC 1.2.7.7). Catalysed by 2-oxoisovalerate ferredoxin oxidoreductase alpha subunit: korA_1; 2-oxoisovalerate ferredoxin oxidoreductase beta subunit: korB_1; 2-oxoisovalerate ferredoxin oxidoreductase delta subunit: L21SP3_01136.
L-Alanine <=> D-Alanine (R00401, EC 5.1.1.1). Catalysed by alanine racemase: alr1 (L21SP3_01270).
D-Arginine <=> 5-Guanidino-2-oxopentanoate. D-Arginine + 2-Oxo acid <=> 5-Guanidino-2-oxopentanoate + D-Amino acid (R02924, EC 2.6.1.21). Catalysed by D-alanine transaminase: dat.
Indole <=> L-Tryptophan. L-Serine + Indole <=> L-Tryptophan + H2O (R00674, EC 4.2.1.20). Catalysed by tryptophan synthase alpha chain: trpA; tryptophan synthase beta chain: trpB_1, trpB_2.
D-Gluconic acid <=> D-Glucono-1,5-lactone. D-Glucono-1,5-lactone + H2O <=> D-Gluconic acid (R01519, EC 3.1.1.17). Catalysed by gluconolactonase: bsaA.
2-Dehydro-3-deoxy-D-gluconate <=> (4S)-4,6-Dihydroxy-2,5-dioxohexanoate. 2-Dehydro-3-deoxy-D-gluconate + NAD+ <=> (4S)-4,6-Dihydroxy-2,5-dioxohexanoate + NADH + H+ (R01542, EC 1.1.1.127). Catalysed by 2-dehydro-3-deoxy-D-gluconate 5-dehydrogenase: kduD (L21SP3_00435).
O-Phospho-L-serine <=> L-Cysteine. O-Phospho-L-serine + Hydrogen sulfide <=> L-Cysteine + Orthophosphate (R07274, EC 2.5.1.47). Catalysed by cysteine synthase: cysK1.
dTTP <=> dTMP. dTTP + H2O <=> dTMP + Diphosphate (R11323, EC 3.6.1.-). Catalysed by nucleoside triphosphate pyrophosphatase: yhdE.
Thymidine <=> dTMP. dTMP + H2O <=> Thymidine + Orthophosphate (R01569, EC 3.1.3.5). Catalysed by 5'/3'-nucleotidase: surE.
Biotin <=> Biotinyl-5'-AMP. ATP + Biotin <=> Diphosphate + Biotinyl-5'-AMP (R01074, EC 6.3.4.15). Catalysed by BirA family transcriptional regulator, biotin operon repressor / biotin---[acetyl-CoA-carboxylase] ligase: birA (L21SP3_01073).
Biotinyl-5'-AMP <=> Holo-[carboxylase]. Biotinyl-5'-AMP + Apo-[carboxylase] <=> AMP + Holo-[carboxylase] (R05145, EC 6.3.4.15). Catalysed by BirA family transcriptional regulator, biotin operon repressor / biotin---[acetyl-CoA-carboxylase] ligase: birA.
Starch <=> Dextrin. Starch <=> Dextrin + Maltose (R02112, EC 3.2.1.1). Catalysed by alpha-amylase: L21SP3_00623.
Maltodextrin <=> Maltose. Maltodextrin + H2O <=> Maltose (R11262, EC 3.2.1.1). Catalysed by alpha-amylase: L21SP3_00623.
Maltose <=> D-Glucose. Maltose + H2O <=> 2 D-Glucose (R00028, EC 3.2.1.20). Catalysed by alpha-glucosidase: yicI_1, L21SP3_00718, yicI_2.
S-Adenosyl-L-homocysteine <=> S-Inosyl-L-homocysteine. S-Adenosyl-L-homocysteine + H2O <=> S-Inosyl-L-homocysteine + Ammonia (R00193, EC 3.5.4.28). Catalysed by 5-methylthioadenosine/S-adenosylhomocysteine deaminase: mtaD.
7,8-Dihydrobiopterin <=> Biopterin. 7,8-Dihydrobiopterin + NADP+ <=> Biopterin + NADPH + H+ (R12644, EC 1.5.1.33). Catalysed by pteridine reductase: fabG_2 (L21SP3_02191).
Tetrahydrobiopterin <=> Biopterin. Tetrahydrobiopterin + 2 NADP+ <=> Biopterin + 2 NADPH + 2 H+ (R01812, EC 1.5.1.33). Catalysed by pteridine reductase: fabG_2.
Tetrahydrobiopterin <=> 7,8-Dihydrobiopterin. Tetrahydrobiopterin + NADP+ <=> 7,8-Dihydrobiopterin + NADPH + H+ (R11765, EC 1.5.1.33). Catalysed by pteridine reductase: fabG_2.
Naringenin <=> Naringenin 7-O-beta-D-glucoside. Naringenin 7-O-beta-D-glucoside + H2O <=> Naringenin + beta-D-Glucose (R13081, EC 3.2.1.21). Catalysed by beta-glucosidase: bglX, bglB, xyl3A.
(S)-4-Hydroxymandelonitrile <=> Dhurrin. Dhurrin + H2O <=> (S)-4-Hydroxymandelonitrile + beta-D-Glucose (R10035, EC 3.2.1.21). Catalysed by beta-glucosidase: bglX, bglB, xyl3A.
Sphingosine <=> Psychosine. Psychosine + H2O <=> D-Galactose + Sphingosine (R13179, EC 3.2.1.46). Catalysed by galactosylceramidase: L21SP3_00388, L21SP3_01812.
N-Acylsphingosine <=> Glucosylceramide. Glucosylceramide + H2O <=> D-Glucose + N-Acylsphingosine (R01498, EC 3.2.1.45). Catalysed by non-lysosomal glucosylceramidase: L21SP3_02126.
N-Acylsphingosine <=> Galactosylceramide. Galactosylceramide + H2O <=> D-Galactose + N-Acylsphingosine (R03617, EC 3.2.1.46). Catalysed by galactosylceramidase: L21SP3_00388, L21SP3_01812.
Galactosylceramide <=> GM4. Galactosylceramide + N-Acetylneuraminate <=> GM4 + H2O (R04018, EC 3.2.1.18). Catalysed by sialidase-1: nedA_3 (L21SP3_00913).
Galactosylceramide <=> Sulfatide. Sulfatide + H2O <=> Galactosylceramide + Sulfate (R04856, EC 3.1.6.1, 3.1.6.8). Catalysed by arylsulfatase: L21SP3_00903, L21SP3_01497; arylsulfatase A: atsA_27 (L21SP3_02013).
L-Ribulose 5-phosphate <=> L-Ribulose. ATP + L-Ribulose <=> ADP + L-Ribulose 5-phosphate (R02439, EC 2.7.1.16). Catalysed by L-ribulokinase: araB.
Sarcosine <=> Betaine. 2 S-Adenosyl-L-methionine + Sarcosine <=> 2 S-Adenosyl-L-homocysteine + Betaine (R10061, EC 2.1.1.157). Catalysed by sarcosine/dimethylglycine N-methyltransferase: L21SP3_00980.
Propanoate <=> Propanoyl-CoA. ATP + Propanoate + CoA <=> AMP + Diphosphate + Propanoyl-CoA (R00925, EC 6.2.1.1). Catalysed by acetyl-CoA synthetase: acsA.
Propanoate <=> Propanoyl phosphate. ATP + Propanoate <=> ADP + Propanoyl phosphate (R01353, EC 2.7.2.1). Catalysed by acetate kinase: ackA.
D-Tagatose 6-phosphate <=> D-Tagatose 1,6-bisphosphate. D-Tagatose 6-phosphate + ATP <=> D-Tagatose 1,6-bisphosphate + ADP (R03236, EC 2.7.1.11). Catalysed by 6-phosphofructokinase 1: pfkA1; ATP-dependent phosphofructokinase / diphosphate-dependent phosphofructokinase: pfp_1, pfkA, pfp_2.
D-Tagatose 6-phosphate <=> D-Tagatose 1,6-bisphosphate. CTP + D-Tagatose 6-phosphate <=> CDP + D-Tagatose 1,6-bisphosphate (R03237, EC 2.7.1.11). Catalysed by 6-phosphofructokinase 1: pfkA1.
D-Tagatose 6-phosphate <=> D-Tagatose 1,6-bisphosphate. UTP + D-Tagatose 6-phosphate <=> UDP + D-Tagatose 1,6-bisphosphate (R03238, EC 2.7.1.11). Catalysed by 6-phosphofructokinase 1: pfkA1.
D-Tagatose 6-phosphate <=> D-Tagatose 1,6-bisphosphate. ITP + D-Tagatose 6-phosphate <=> IDP + D-Tagatose 1,6-bisphosphate (R03239, EC 2.7.1.11). Catalysed by 6-phosphofructokinase 1: pfkA1.
myo-Inositol 4-phosphate <=> myo-Inositol. myo-Inositol 4-phosphate + H2O <=> myo-Inositol + Orthophosphate (R01186, EC 3.1.3.25). Catalysed by myo-inositol-1(or 4)-monophosphatase: suhB_1, suhB_2.
3,4-Dihydroxymandelaldehyde <=> 3,4-Dihydroxyphenylethyleneglycol. 3,4-Dihydroxyphenylethyleneglycol + NAD+ <=> 3,4-Dihydroxymandelaldehyde + NADH + H+ (R04880, EC 1.1.1.1). Catalysed by acetaldehyde dehydrogenase / alcohol dehydrogenase: adhE.
3'-Phosphoadenylyl sulfate <=> Adenylyl sulfate. 3'-Phosphoadenylyl sulfate + H2O <=> Adenylyl sulfate + Orthophosphate (R00508, EC 3.1.3.7). Catalysed by bifunctional oligoribonuclease and PAP phosphatase NrnA: nrnA (L21SP3_01191).
D-Galactose <=> D-Tagatose (R13545, EC 5.3.1.4). Catalysed by L-arabinose isomerase: araA.
Arabinan <=> L-Arabinose. Arabinan + H2O <=> Arabinan + L-Arabinose (R01762, EC 3.2.1.55). Catalysed by alpha-L-arabinofuranosidase: abfA (L21SP3_00065), abf2 (L21SP3_00771), xynD_3 (L21SP3_02118).
Lactose <=> alpha-D-Glucose + D-Galactose. Lactose + H2O <=> alpha-D-Glucose + D-Galactose (R01678, EC 3.2.1.23). Catalysed by beta-galactosidase: lacZ_1 (L21SP3_00007), lacZ_2 (L21SP3_00152), lacZ_4 (L21SP3_00292), lacZ_5 (L21SP3_00348), lacZ_6 (L21SP3_00377), lacZ_8 (L21SP3_00830), lacZ_9 (L21SP3_00831), ebgA_1 (L21SP3_01595), lacZ_10 (L21SP3_01721), lacZ_11 (L21SP3_01767), lacZ_12 (L21SP3_01855), lacZ_14 (L21SP3_02115), ebgA_2 (L21SP3_02172).
Raffinose <=> Sucrose. Raffinose + H2O <=> D-Galactose + Sucrose (R01103, EC 3.2.1.22). Catalysed by alpha-galactosidase: agaA (L21SP3_02304).
Melibiose <=> D-Glucose. Melibiose + H2O <=> D-Galactose + D-Glucose (R01101, EC 3.2.1.22). Catalysed by alpha-galactosidase: agaA.
D-Gal alpha 1->6D-Gal alpha 1->6D-Glucose <=> D-Galactose. D-Gal alpha 1->6D-Gal alpha 1->6D-Glucose + H2O <=> D-Galactose + Melibiose (R05549, EC 3.2.1.22). Catalysed by alpha-galactosidase: agaA.
Raffinose <=> Stachyose. Stachyose + H2O <=> Raffinose + D-Galactose (R03634, EC 3.2.1.22). Catalysed by alpha-galactosidase: agaA.
sn-Glycerol 3-phosphate <=> Glycerone phosphate. sn-Glycerol 3-phosphate + NAD+ <=> Glycerone phosphate + NADH + H+ (R00842, EC 1.1.1.94). Catalysed by glycerol-3-phosphate dehydrogenase (NAD(P)+): gpsA (L21SP3_01892).
sn-Glycerol 3-phosphate <=> Glycerone phosphate. sn-Glycerol 3-phosphate + NADP+ <=> Glycerone phosphate + NADPH + H+ (R00844, EC 1.1.1.94). Catalysed by glycerol-3-phosphate dehydrogenase (NAD(P)+): gpsA.
sn-Glycerol 3-phosphate <=> 1-Acyl-sn-glycerol 3-phosphate. Acyl phosphate + sn-Glycerol 3-phosphate <=> 1-Acyl-sn-glycerol 3-phosphate + Orthophosphate (R12241, EC 2.3.1.275). Catalysed by acyl phosphate:glycerol-3-phosphate acyltransferase: plsY (L21SP3_00017).
1,2-Diacyl-sn-glycerol <=> 1,2-Diacyl-3-alpha-D-glucosyl-sn-glycerol. UDP-glucose + 1,2-Diacyl-sn-glycerol <=> UDP + 1,2-Diacyl-3-alpha-D-glucosyl-sn-glycerol (R10850, EC 2.4.1.337). Catalysed by 1,2-diacylglycerol 3-alpha-glucosyltransferase: mgtA (L21SP3_01070).
Lactosylceramide <=> Globotriaosylceramide. H2O + Globotriaosylceramide <=> D-Galactose + Lactosylceramide (R05961, EC 3.2.1.22). Catalysed by alpha-galactosidase: agaA.
Globotriaosylceramide <=> Globoside. H2O + Globoside <=> N-Acetyl-D-galactosamine + Globotriaosylceramide (R05963, EC 3.2.1.52). Catalysed by hexosaminidase: exo_I.
GM3 <=> GM2. GM2 + H2O <=> GM3 + N-Acetyl-D-galactosamine (R06004, EC 3.2.1.52). Catalysed by hexosaminidase: exo_I.
5-Dehydro-4-deoxy-D-glucuronate <=> (4S)-4,6-Dihydroxy-2,5-dioxohexanoate (R04383, EC 5.3.1.17). Catalysed by 4-deoxy-L-threo-5-hexosulose-uronate ketol-isomerase: kduI (L21SP3_00432).
CDP-diacylglycerol <=> Phosphatidylglycerophosphate. CDP-diacylglycerol + sn-Glycerol 3-phosphate <=> CMP + Phosphatidylglycerophosphate (R01801, EC 2.7.8.5). Catalysed by CDP-diacylglycerol---glycerol-3-phosphate 3-phosphatidyltransferase: pgsA (L21SP3_01957).
D-Glucose 6-phosphate <=> D-Glucose. ATP + D-Glucose <=> ADP + D-Glucose 6-phosphate (R00299, EC 2.7.1.2). Catalysed by glucokinase: glcK_1, nagK_1, glcK_2, nagK_2.
D-Glucose 6-phosphate <=> D-Fructose 6-phosphate (R00771, EC 5.3.1.9). Catalysed by glucose-6-phosphate isomerase: pgi.
D-Ornithine <=> 5-Amino-2-oxopentanoic acid. D-Ornithine + 2-Oxo acid <=> 5-Amino-2-oxopentanoic acid + D-Amino acid (R02459, EC 2.6.1.21). Catalysed by D-alanine transaminase: dat.
Lactosylceramide <=> Glucosylceramide. Lactosylceramide + H2O <=> Glucosylceramide + D-Galactose (R03355, EC 3.2.1.23). Catalysed by beta-galactosidase: lacZ_1, lacZ_2, lacZ_4, lacZ_5, lacZ_6, lacZ_8, lacZ_9, ebgA_1, lacZ_10, lacZ_11, lacZ_12, lacZ_14, ebgA_2.
Lactosylceramide sulfate <=> Gangliotriaosylceramide-II3 sulfate. Gangliotriaosylceramide-II3 sulfate + H2O <=> Lactosylceramide sulfate + N-Acetyl-D-galactosamine (R12963, EC 3.2.1.52). Catalysed by hexosaminidase: exo_I.
Lactosylceramide <=> Lactosylceramide sulfate. Lactosylceramide sulfate + H2O <=> Lactosylceramide + Sulfate (R12961, EC 3.1.6.8). Catalysed by arylsulfatase A: atsA_27.
Cys-Gly <=> Glycine + L-Cysteine. Cys-Gly + H2O <=> L-Cysteine + Glycine (R00899, EC 3.4.13.-). Catalysed by dipeptidase D: pepD (L21SP3_01867).
R-S-Cysteinylglycine <=> S-Substituted L-cysteine. R-S-Cysteinylglycine + H2O <=> S-Substituted L-cysteine + Glycine (R04951, EC 3.4.13.-). Catalysed by dipeptidase D: pepD.
L-Fucose <=> L-Fuculose (R03163, EC 5.3.1.25, 5.3.1.3). Catalysed by L-fucose/D-arabinose isomerase: fucI (L21SP3_01499).
L-Fuculose <=> L-Fuculose 1-phosphate. ATP + L-Fuculose <=> ADP + L-Fuculose 1-phosphate (R03241, EC 2.7.1.51). Catalysed by L-fuculokinase: L21SP3_01203.
4-Hydroxy-2-oxoglutarate <=> Glyoxylate. 4-Hydroxy-2-oxoglutarate <=> Pyruvate + Glyoxylate (R00470, EC 4.1.3.42). Catalysed by 2-dehydro-3-deoxyphosphogluconate aldolase / (4S)-4-hydroxy-2-oxoglutarate aldolase: eda_1, eda_2.
ITP <=> IMP. ITP + H2O <=> IMP + Diphosphate (R00720, EC 3.6.1.66). Catalysed by XTP/dITP diphosphohydrolase: rdgB.
ITP <=> IDP. ATP + IDP <=> ADP + ITP (R00722, EC 2.7.4.6). Catalysed by nucleoside-diphosphate kinase: ndk.
Ethanol <=> Acetaldehyde. Ethanol + NAD+ <=> Acetaldehyde + NADH + H+ (R00754, EC 1.1.1.1). Catalysed by acetaldehyde dehydrogenase / alcohol dehydrogenase: adhE.
Dolichyl phosphate D-mannose <=> GDP-mannose + Dolichyl phosphate. GDP-mannose + Dolichyl phosphate <=> GDP + Dolichyl phosphate D-mannose (R01009, EC 2.4.1.83). Catalysed by dolichol-phosphate mannosyltransferase: arnC_3 (L21SP3_00693).
Butanal <=> Butanoyl-CoA. Butanal + CoA + NAD+ <=> Butanoyl-CoA + NADH + H+ (R01172, EC 1.2.1.10). Catalysed by acetaldehyde dehydrogenase / alcohol dehydrogenase: adhE.
O-Acetyl-L-homoserine <=> L-Homocysteine. O-Acetyl-L-homoserine + Hydrogen sulfide <=> L-Homocysteine + Acetate (R01287, EC 2.5.1.49). Catalysed by O-acetylhomoserine (thiol)-lyase: mdeA.
2-Dehydro-3-deoxy-D-xylonate <=> Pyruvate. 2-Dehydro-3-deoxy-D-xylonate <=> Pyruvate + Glycolaldehyde (R01782, EC 4.1.2.28). Catalysed by 2-dehydro-3-deoxy-D-pentonate aldolase: yagE (L21SP3_01493).
D-Xylose <=> D-Xylulose (R01432, EC 5.3.1.5). Catalysed by xylose isomerase: xylA_1.
Cob(I)alamin <=> Cobamide coenzyme. ATP + Cob(I)alamin <=> Triphosphate + Cobamide coenzyme (R01492, EC 2.5.1.17). Catalysed by cob(I)alamin adenosyltransferase: cobO_1, cobO_2.
Deoxycytidine <=> dCMP. dCMP + H2O <=> Deoxycytidine + Orthophosphate (R01664, EC 3.1.3.5). Catalysed by 5'/3'-nucleotidase: surE.
(R)-S-Lactoylglutathione <=> (R)-Lactate. (R)-S-Lactoylglutathione + H2O <=> Glutathione + (R)-Lactate (R01736, EC 3.1.2.6). Catalysed by hydroxyacylglutathione hydrolase: gloB (L21SP3_00499), blh (L21SP3_01201).
O-Acetyl-L-homoserine <=> L-Homoserine. Acetyl-CoA + L-Homoserine <=> CoA + O-Acetyl-L-homoserine (R01776, EC 2.3.1.31). Catalysed by homoserine O-acetyltransferase/O-succinyltransferase: metX.
O-Acetyl-L-homoserine <=> L-Homocysteine. O-Acetyl-L-homoserine + Thiosulfate + Thioredoxin + H+ <=> L-Homocysteine + Sulfite + Thioredoxin disulfide + Acetate (R02026). Catalysed by O-acetylhomoserine (thiol)-lyase: mdeA.
Nicotinamide-beta-riboside <=> Nicotinamide D-ribonucleotide. Nicotinamide D-ribonucleotide + H2O <=> Nicotinamide-beta-riboside + Orthophosphate (R02323, EC 3.1.3.5). Catalysed by 5'/3'-nucleotidase: surE.
Nicotinamide D-ribonucleotide <=> NAD+. ATP + Nicotinamide D-ribonucleotide <=> Diphosphate + NAD+ (R00137, EC 2.7.7.18). Catalysed by nicotinate-nucleotide adenylyltransferase: nadD.
L-Rhamnose <=> L-Rhamnulose (R02437, EC 5.3.1.14). Catalysed by L-rhamnose isomerase: rhaA (L21SP3_01205).
L-Rhamnulose 1-phosphate <=> Glycerone phosphate. L-Rhamnulose 1-phosphate <=> Glycerone phosphate + (S)-Lactaldehyde (R02263, EC 4.1.2.19). Catalysed by rhamnulose-1-phosphate aldolase: rhaD.
Deoxyuridine <=> dUMP. dUMP + H2O <=> Deoxyuridine + Orthophosphate (R02102, EC 3.1.3.5). Catalysed by 5'/3'-nucleotidase: surE.
beta-D-Fructose 6-phosphate <=> alpha-D-Glucose 6-phosphate. alpha-D-Glucose 6-phosphate <=> beta-D-Fructose 6-phosphate (R02740, EC 5.3.1.9). Catalysed by glucose-6-phosphate isomerase: pgi.
3-Oxoacyl-[acyl-carrier protein] <=> (3R)-3-Hydroxyacyl-[acyl-carrier protein]. (3R)-3-Hydroxyacyl-[acyl-carrier protein] + NADP+ <=> 3-Oxoacyl-[acyl-carrier protein] + NADPH + H+ (R02767, EC 1.1.1.100). Catalysed by 3-oxoacyl-[acyl-carrier protein] reductase: fabG_1.
(3R)-3-Hydroxyacyl-[acyl-carrier protein] <=> trans-2,3-Dehydroacyl-[acyl-carrier protein]. (3R)-3-Hydroxyacyl-[acyl-carrier protein] <=> trans-2,3-Dehydroacyl-[acyl-carrier protein] + H2O (R10208, EC 4.2.1.59). Catalysed by 3-hydroxyacyl-[acyl-carrier-protein] dehydratase: fabZ_1, fabZ_2, fabZ_3; UDP-3-O-[3-hydroxymyristoyl] N-acetylglucosamine deacetylase / 3-hydroxyacyl-[acyl-carrier-protein] dehydratase: lpxC.
UDP-N-acetylmuramoyl-L-alanine <=> UDP-N-acetylmuramoyl-L-alanyl-D-glutamate. ATP + UDP-N-acetylmuramoyl-L-alanine + D-Glutamate <=> ADP + Orthophosphate + UDP-N-acetylmuramoyl-L-alanyl-D-glutamate (R02783, EC 6.3.2.9). Catalysed by UDP-N-acetylmuramoylalanine--D-glutamate ligase: murD (L21SP3_00609).
UDP-N-acetylmuramoyl-L-alanyl-gamma-D-glutamyl-L-lysine <=> UDPMurNAc(oyl-L-Ala-D-gamma-Glu-L-Lys-D-Ala-D-Ala). ATP + UDP-N-acetylmuramoyl-L-alanyl-gamma-D-glutamyl-L-lysine + D-Alanyl-D-alanine <=> ADP + Orthophosphate + UDPMurNAc(oyl-L-Ala-D-gamma-Glu-L-Lys-D-Ala-D-Ala) (R04573, EC 6.3.2.10). Catalysed by UDP-N-acetylmuramoyl-tripeptide--D-alanyl-D-alanine ligase: murF.
UDPMurNAc(oyl-L-Ala-D-gamma-Glu-L-Lys-D-Ala-D-Ala) <=> MurAc(oyl-L-Ala-D-gamma-Glu-L-Lys-D-Ala-D-Ala)-diphospho-undecaprenol. UDPMurNAc(oyl-L-Ala-D-gamma-Glu-L-Lys-D-Ala-D-Ala) + di-trans,poly-cis-Undecaprenyl phosphate <=> UMP + MurAc(oyl-L-Ala-D-gamma-Glu-L-Lys-D-Ala-D-Ala)-diphospho-undecaprenol (R05629, EC 2.7.8.13). Catalysed by phospho-N-acetylmuramoyl-pentapeptide-transferase: mraY.
MurAc(oyl-L-Ala-D-gamma-Glu-L-Lys-D-Ala-D-Ala)-diphospho-undecaprenol <=> Undecaprenyl-diphospho-N-acetylmuramoyl-(N-acetylglucosamine)-L-alanyl-gamma-D-glutamyl-L-lysyl-D-alanyl-D-alanine. MurAc(oyl-L-Ala-D-gamma-Glu-L-Lys-D-Ala-D-Ala)-diphospho-undecaprenol + UDP-N-acetyl-alpha-D-glucosamine <=> Undecaprenyl-diphospho-N-acetylmuramoyl-(N-acetylglucosamine)-L-alanyl-gamma-D-glutamyl-L-lysyl-D-alanyl-D-alanine + UDP (R05662, EC 2.4.1.227). Catalysed by UDP-N-acetylglucosamine--N-acetylmuramyl-(pentapeptide) pyrophosphoryl-undecaprenol N-acetylglucosamine transferase: murG.
XTP <=> Xanthosine 5'-phosphate. XTP + H2O <=> Xanthosine 5'-phosphate + Diphosphate (R02720, EC 3.6.1.66). Catalysed by XTP/dITP diphosphohydrolase: rdgB.
Pantetheine <=> Pantetheine 4'-phosphate. ATP + Pantetheine <=> ADP + Pantetheine 4'-phosphate (R02971, EC 2.7.1.33). Catalysed by type III pantothenate kinase: coaX.
UDP-N-acetylmuramoyl-L-alanine <=> UDP-N-acetylmuramate. ATP + UDP-N-acetylmuramate + L-Alanine <=> ADP + Orthophosphate + UDP-N-acetylmuramoyl-L-alanine (R03193, EC 6.3.2.8). Catalysed by UDP-N-acetylmuramate--alanine ligase: murC (L21SP3_01937).
2',3'-Cyclic AMP <=> 3'-AMP. 2',3'-Cyclic AMP + H2O <=> 3'-AMP (R03537, EC 3.1.4.16). Catalysed by 2',3'-cyclic-nucleotide 2'-phosphodiesterase: L21SP3_02214.
3'-AMP <=> Adenosine. 3'-AMP + H2O <=> Adenosine + Orthophosphate (R01562, EC 3.1.3.6). Catalysed by 5'/3'-nucleotidase: surE.
2',3'-Cyclic UMP <=> 3'-UMP. 2',3'-Cyclic UMP + H2O <=> 3'-UMP (R03538, EC 3.1.4.16). Catalysed by 2',3'-cyclic-nucleotide 2'-phosphodiesterase: L21SP3_02214.
3'-UMP <=> Uridine. 3'-UMP + H2O <=> Uridine + Orthophosphate (R01877, EC 3.1.3.6). Catalysed by 5'/3'-nucleotidase: surE.
Carbamate <=> Carbamoyl phosphate. ATP + Carbamate <=> ADP + Carbamoyl phosphate (R01395, EC 6.3.5.5). Catalysed by carbamoyl-phosphate synthase large subunit: carB, L21SP3_00860; carbamoyl-phosphate synthase small subunit: carA.
D-Allose 6-phosphate <=> D-Allulose 6-phosphate (R09030, EC 5.3.1.6). Catalysed by ribose 5-phosphate isomerase B: ywlF_1, ywlF_2.
Glutaminyl-tRNA <=> L-Glutamine. ATP + L-Glutamine + tRNA(Gln) <=> AMP + Diphosphate + Glutaminyl-tRNA (R03652, EC 6.1.1.18). Catalysed by glutaminyl-tRNA synthetase: glnS (L21SP3_01458).
Phylloquinone <=> Phylloquinol. Phylloquinone + NADH + H+ <=> Phylloquinol + NAD+ (R03816, EC 1.6.5.2). Catalysed by NAD(P)H dehydrogenase (quinone): fldA.
Glutaminyl-tRNA <=> L-Glutamyl-tRNA(Gln). Glutaminyl-tRNA + L-Glutamate + Orthophosphate + ADP <=> L-Glutamyl-tRNA(Gln) + L-Glutamine + ATP + H2O (R03905, EC 6.3.5.7). Catalysed by aspartyl-tRNA(Asn)/glutamyl-tRNA(Gln) amidotransferase subunit B: gatB (L21SP3_01416); aspartyl-tRNA(Asn)/glutamyl-tRNA(Gln) amidotransferase subunit C: gatC (L21SP3_01526).
L-Glutamyl-tRNA(Gln) <=> L-Glutamate. ATP + L-Glutamate + tRNA(Gln) <=> AMP + Diphosphate + L-Glutamyl-tRNA(Gln) (R03651, EC 6.1.1.24). Catalysed by nondiscriminating glutamyl-tRNA synthetase: gltX.
2',3'-Cyclic CMP <=> 3'-CMP. 2',3'-Cyclic CMP + H2O <=> 3'-CMP (R03929, EC 3.1.4.16). Catalysed by 2',3'-cyclic-nucleotide 2'-phosphodiesterase: L21SP3_02214.
3'-CMP <=> Cytidine. 3'-CMP + H2O <=> Cytidine + Orthophosphate (R02370, EC 3.1.3.6). Catalysed by 5'/3'-nucleotidase: surE.
Globoside <=> alpha-D-Galactosyl-(1->4)-beta-D-galactosyl-(1->4)-beta-D-glucosyl-(1<->1)-ceramide. alpha-D-Galactosyl-(1->4)-beta-D-galactosyl-(1->4)-beta-D-glucosyl-(1<->1)-ceramide + N-Acetyl-D-galactosamine <=> Globoside + H2O (R04184, EC 3.2.1.52). Catalysed by hexosaminidase: exo_I.
alpha-D-Galactosyl-(1->4)-beta-D-galactosyl-(1->4)-beta-D-glucosyl-(1<->1)-ceramide <=> Lactosylceramide. alpha-D-Galactosyl-(1->4)-beta-D-galactosyl-(1->4)-beta-D-glucosyl-(1<->1)-ceramide + H2O <=> D-Galactose + Lactosylceramide (R03618, EC 3.2.1.22). Catalysed by alpha-galactosidase: agaA.
N-Acetyl-D-galactosaminyl-(N-acetylneuraminyl)-D-galactosyl-D-glucosylceramide <=> GM3. N-Acetyl-D-galactosaminyl-(N-acetylneuraminyl)-D-galactosyl-D-glucosylceramide + H2O <=> GM3 + N-Acetyl-D-galactosamine (R04586, EC 3.2.1.52). Catalysed by hexosaminidase: exo_I.
GM3 <=> Lactosylceramide. Lactosylceramide + N-Acetylneuraminate <=> GM3 + H2O (R03491, EC 3.2.1.18). Catalysed by sialidase-1: nedA_3.
L-Selenocystathionine <=> Selenohomocysteine. L-Selenocystathionine + H2O <=> Selenohomocysteine + Ammonia + Pyruvate (R04941, EC 4.4.1.13). Catalysed by cysteine-S-conjugate beta-lyase: patB.
Selenohomocysteine <=> L-Selenomethionine. Selenohomocysteine + 5-Methyltetrahydropteroyltri-L-glutamate <=> L-Selenomethionine + Tetrahydropteroyltri-L-glutamate (R09365, EC 2.1.1.13). Catalysed by 5-methyltetrahydrofolate--homocysteine methyltransferase: yitJ_2; methionine synthase / methylenetetrahydrofolate reductase (NADH): yitJ_1.
L-Selenomethionine <=> Selenomethionyl-tRNA(Met). ATP + L-Selenomethionine + tRNA(Met) <=> AMP + Diphosphate + Selenomethionyl-tRNA(Met) (R04773, EC 6.1.1.10). Catalysed by methionyl-tRNA synthetase: metG (L21SP3_00271).
D-Urobilinogen <=> Bilirubin beta-diglucuronide. Bilirubin beta-diglucuronide + 2 H2O + 3 Reduced acceptor <=> D-Urobilinogen + 2 D-Glucuronate + 3 Acceptor (R04979, EC 3.2.1.31). Catalysed by beta-glucuronidase: uidA.
GA2 <=> Lactosylceramide. GA2 + H2O <=> Lactosylceramide + N-Acetyl-D-galactosamine (R03492, EC 3.2.1.52). Catalysed by hexosaminidase: exo_I.
2',3'-Cyclic GMP <=> Guanosine 3'-phosphate. 2',3'-Cyclic GMP + H2O <=> Guanosine 3'-phosphate (R05135, EC 3.1.4.16). Catalysed by 2',3'-cyclic-nucleotide 2'-phosphodiesterase: L21SP3_02214.
Guanosine 3'-phosphate <=> Guanosine. Guanosine 3'-phosphate + H2O <=> Guanosine + Orthophosphate (R02148, EC 3.1.3.6). Catalysed by 5'/3'-nucleotidase: surE.
trans-3-Chloroallyl aldehyde <=> trans-3-Chloro-2-propene-1-ol. trans-3-Chloro-2-propene-1-ol + NAD+ <=> trans-3-Chloroallyl aldehyde + NADH + H+ (R05233, EC 1.1.1.1). Catalysed by acetaldehyde dehydrogenase / alcohol dehydrogenase: adhE.
cis-3-Chloroallyl aldehyde <=> cis-3-Chloro-2-propene-1-ol. cis-3-Chloro-2-propene-1-ol + NAD+ <=> cis-3-Chloroallyl aldehyde + NADH + H+ (R05234, EC 1.1.1.1). Catalysed by acetaldehyde dehydrogenase / alcohol dehydrogenase: adhE.
Linamarin <=> Acetone cyanohydrin. Linamarin + H2O <=> Acetone cyanohydrin + beta-D-Glucose (R10040, EC 3.2.1.21). Catalysed by beta-glucosidase: bglX, bglB, xyl3A.
(S)-2-Aminobutanoate <=> 2-Oxobutanoate. (S)-2-Aminobutanoate + 2-Oxoglutarate <=> 2-Oxobutanoate + L-Glutamate (R10991, EC 2.6.1.42). Catalysed by branched-chain amino acid aminotransferase: ilvE.
Dextran <=> Isomaltose (R11309, EC 3.2.1.11). Catalysed by dextranase: L21SP3_00629.
H. pylori KDO2-lipid IVA <=> Stearoyl-KDO2-lipid IVA. Octadecanoyl-[acyl-carrier protein] + H. pylori KDO2-lipid IVA <=> Stearoyl-KDO2-lipid IVA + Acyl-carrier protein (R12193, EC 2.3.1.-). Catalysed by Kdo2-lipid IVA lauroyltransferase/acyltransferase: htrB.
Acyl-[acyl-carrier protein] <=> Acyl phosphate. Acyl-[acyl-carrier protein] + Orthophosphate <=> Acyl phosphate + Acyl-carrier protein (R12240, EC 2.3.1.274). Catalysed by phosphate acyltransferase: plsX (L21SP3_00199).
Daidzin <=> Daidzein. Daidzin + H2O <=> Daidzein + beta-D-Glucose (R13051, EC 3.2.1.21). Catalysed by beta-glucosidase: bglX, bglB, xyl3A.
Acyl-[acyl-carrier protein] + Malonyl-[acyl-carrier protein] <=> 3-Oxoacyl-[acyl-carrier protein] + CO2 + Acyl-carrier protein (R02768, EC 2.3.1.179). Catalysed by 3-oxoacyl-[acyl-carrier-protein] synthase II: fabF_1, fabF_2, fabF_3.

[Other genes on the map]
L21SP3_00468: hypothetical protein [K02107]
atpB (L21SP3_00883): F-ATPase subunit 6 [K02108]
atpF (L21SP3_00885): F-type ATPase subunit b [K02109]
atpE (L21SP3_00884): Lipid-binding protein [K02110]
atpA (L21SP3_00887): ATP synthase subunit alpha [K02111; EC 7.1.2.2, 7.2.2.1]
atpD (L21SP3_00889): ATP synthase subunit beta [K02112; EC 7.1.2.2, 7.2.2.1]
atpH (L21SP3_00886): F-type ATPase subunit delta [K02113]
atpC (L21SP3_00890): Na(+)-translocating ATPase subunit epsilon [K02114]
atpG (L21SP3_00888): F-ATPase gamma subunit [K02115]
ntpA (L21SP3_00474): V-type sodium ATPase catalytic subunit A [K02117; EC 7.1.2.2, 7.2.2.1]
ntpB (L21SP3_00475): V-type sodium pump subunit B [K02118]
ntpC (L21SP3_00472): V-type sodium pump subunit C [K02119]
ntpD (L21SP3_00476): V-type sodium pump subunit D [K02120]
L21SP3_00471: V-type ATP synthase subunit E [K02121]
ntpG (L21SP3_00473): V-type sodium pump subunit G [K02122]
L21SP3_00469: V-type ATP synthase subunit I [K02123]
ntpK (L21SP3_00470): Sodium ATPase proteolipid component [K02124]
penA (L21SP3_01711): Penicillin-binding protein 2 [K03587; EC 3.4.16.4]
pbp (L21SP3_02025): Beta-lactam-inducible penicillin-binding protein [K05515; EC 3.4.16.4]
dac (L21SP3_01573): D-alanyl-D-alanine carboxypeptidase precursor [K07259; EC 3.4.16.4, 3.4.21.-]
L21SP3_01326: FG-GAP repeat containing protein [K21162]

[Modules complete in this genome]
Lysine biosynthesis, DAP aminotransferase pathway, aspartate => lysine (M00527)
Valine/isoleucine biosynthesis, pyruvate => valine / 2-oxobutanoate => isoleucine (M00019)
Cysteine biosynthesis, serine => cysteine (M00021)
Shikimate pathway, phosphoenolpyruvate + erythrose-4P => chorismate (M00022)
Tryptophan biosynthesis, chorismate => tryptophan (M00023)
Riboflavin biosynthesis, plants and bacteria, GTP => riboflavin/FMN/FAD (M00125)
Histidine biosynthesis, PRPP => histidine (M00026)
Ornithine biosynthesis, glutamate => ornithine (M00028)
Adenine ribonucleotide biosynthesis, IMP => ADP,ATP (M00049)
Guanine ribonucleotide biosynthesis, IMP => GDP,GTP (M00050)
Pyrimidine ribonucleotide biosynthesis, UMP => UDP/UTP,CDP/CTP (M00052)
CMP-KDO biosynthesis, ribulose-5P => CMP-KDO (M00063)
ADP-LDmanHep biosynthesis, sedoheptulose-7P => ADP-LDmanHep (M00064)
C1-unit interconversion, prokaryotes (M00140)
Citrate cycle, first carbon oxidation, oxaloacetate => 2-oxoglutarate (M00010)
PRPP biosynthesis, ribose-5P => PRPP (M00005)
NAD biosynthesis, aspartate => quinolinate => NAD (M00115)
Proline biosynthesis, glutamate => proline (M00015)
Coenzyme A biosynthesis, pantothenate => CoA (M00120)
F-type ATPase, prokaryotes and chloroplasts (M00157)
V/A-type ATPase, prokaryotes (M00159)
Phosphate acetyltransferase-acetate kinase pathway, acetyl-CoA => acetate (M00579)
Leucine biosynthesis, 2-oxoisovalerate => 2-oxoisocaproate (M00432)
Fatty acid biosynthesis, initiation (M00082)
Pyruvate oxidation, pyruvate => acetyl-CoA (M00307)
Arginine biosynthesis, ornithine => arginine (M00844)
Lipoic acid biosynthesis, plants and bacteria, octanoyl-ACP => dihydrolipoyl-E2/H (M00881)
UDP-L-FucNAc biosynthesis, UDP-GlcNAc => UDP-L-FucNAc (M00923)
GDP-L-Fuc biosynthesis, GDP-Man => GDP-L-Fuc (M01016)
PreQ1 biosynthesis, GTP => 7-Aminomethyl-7-deazaguanine (M00988)
UDP-GlcA/GalA biosynthesis, UDP-Glc => UDP-GlcA => UDP-GalA (M00999)
GDP-Man biosynthesis, Fru-6P => GDP-Man (M01000)

[Related pathways]
Glycolysis / Gluconeogenesis; Citrate cycle (TCA cycle); Pentose phosphate pathway; Pentose and glucuronate interconversions; Fructose and mannose metabolism; Galactose metabolism; Ascorbate and aldarate metabolism; Fatty acid biosynthesis; Mycolic acid biosynthesis; Ubiquinone and other terpenoid-quinone biosynthesis; Oxidative phosphorylation; Arginine biosynthesis; Purine metabolism; Pyrimidine metabolism; Alanine, aspartate and glutamate metabolism; Glycine, serine and threonine metabolism; Monobactam biosynthesis; Cysteine and methionine metabolism; Valine, leucine and isoleucine degradation; Valine, leucine and isoleucine biosynthesis; Lysine biosynthesis; Lysine degradation; Arginine and proline metabolism; Carbapenem biosynthesis; Histidine metabolism; Tyrosine metabolism; Phenylalanine metabolism; Phenylalanine, tyrosine and tryptophan biosynthesis; Novobiocin biosynthesis; beta-Alanine metabolism; Taurine and hypotaurine metabolism; Selenocompound metabolism; Cyanoamino acid metabolism; D-Amino acid metabolism; Glutathione metabolism; Starch and sucrose metabolism; Other glycan degradation; Amino sugar and nucleotide sugar metabolism; Streptomycin biosynthesis; Lipopolysaccharide biosynthesis; O-Antigen nucleotide sugar biosynthesis; O-Antigen repeat unit biosynthesis; Exopolysaccharide biosynthesis; Peptidoglycan biosynthesis; Teichoic acid biosynthesis; Glycerolipid metabolism; Inositol phosphate metabolism; Glycerophospholipid metabolism; Sphingolipid metabolism; Pyruvate metabolism; Chloroalkane and chloroalkene degradation; Naphthalene degradation; Glyoxylate and dicarboxylate metabolism; Propanoate metabolism; Butanoate metabolism; C5-Branched dibasic acid metabolism; One carbon pool by folate; Methane metabolism; Carbon fixation by Calvin cycle; Other carbon fixation pathways; Thiamine metabolism; Riboflavin metabolism; Vitamin B6 metabolism; Nicotinate and nicotinamide metabolism; Pantothenate and CoA biosynthesis; Biotin metabolism; Lipoic acid metabolism; Folate biosynthesis; Porphyrin metabolism; Terpenoid backbone biosynthesis; Nitrogen metabolism; Sulfur metabolism; Degradation of flavonoids; Biosynthesis of various plant secondary metabolites
